AGORA2 Lachnoanaerobaculum saburreum DSM 3986: Transport, extracellular (part 2 of 2)
Organism: Lachnoanaerobaculum saburreum DSM 3986
141 reactions and 117 genes.
Reactions are grouped by the subsystem they have in other AGORA2 strains.

reaction | equation | compartment | EC | gene rule | PMID
HEXSabc: hexanesulfonate transport via ABC system | ATP [cytoplasm] + H2O [cytoplasm] + hexanesulfonate [extracellular] => ADP [cytoplasm] + H+ [cytoplasm] + hexanesulfonate [cytoplasm] + phosphate [cytoplasm] | several | - | unknown gene and HMPREF0381_RS03085 and unknown gene | -
HG2abc: Mercury (Hg+2) ABC transporter | ATP [cytoplasm] + H2O [cytoplasm] + Hg2+ [cytoplasm] => ADP [cytoplasm] + H+ [cytoplasm] + Hg2+ [extracellular] + phosphate [cytoplasm] | several | - | HMPREF0381_RS03640 or HMPREF0381_RS02345 or HMPREF0381_RS06240 or HMPREF0381_RS05700 or HMPREF0381_RS02125 | -
HISt2r: L-histidine reversible transport via proton symport | H+ [extracellular] + L-histidine [extracellular] <=> H+ [cytoplasm] + L-histidine [cytoplasm] | several | - | - | -
HYXNt: Hypoxanthine Transport | Hypoxanthine [extracellular] <=> Hypoxanthine [cytoplasm] | several | - | HMPREF0381_RS11420 | -
ILEabc: L-isoleucine transport via ABC system | ATP [cytoplasm] + H2O [cytoplasm] + L-isoleucine [extracellular] => ADP [cytoplasm] + H+ [cytoplasm] + L-isoleucine [cytoplasm] + phosphate [cytoplasm] | several | - | HMPREF0381_RS09350 or HMPREF0381_RS09370 or HMPREF0381_RS09360 or HMPREF0381_RS09355 or HMPREF0381_RS09365 | -
ILEt2r: L-isoleucine reversible transport via proton symport | H+ [extracellular] + L-isoleucine [extracellular] <=> H+ [cytoplasm] + L-isoleucine [cytoplasm] | several | - | HMPREF0381_RS05010 or HMPREF0381_RS04750 | -
INDOLEt2r: Indole transport via proton symport, reversible | H+ [extracellular] + Indole [extracellular] <=> H+ [cytoplasm] + Indole [cytoplasm] | several | - | - | -
ISETACabc: isethionate transport via ABC system | ATP [cytoplasm] + H2O [cytoplasm] + Isethionic acid [extracellular] => ADP [cytoplasm] + H+ [cytoplasm] + Isethionic acid [cytoplasm] + phosphate [cytoplasm] | several | - | unknown genes and HMPREF0381_RS03085 | -
LCTSabc: lactose transport via ABC system (import) | ATP [cytoplasm] + H2O [cytoplasm] + Lactose [extracellular] => ADP [cytoplasm] + H+ [cytoplasm] + Lactose [cytoplasm] + phosphate [cytoplasm] | several | - | unknown genes and HMPREF0381_RS11395 | -
LCYSTabc: L-cysteate transport via ABC system | L-cysteate(1-) [extracellular] + ATP [cytoplasm] + H2O [cytoplasm] => L-cysteate(1-) [cytoplasm] + ADP [cytoplasm] + H+ [cytoplasm] + phosphate [cytoplasm] | several | - | unknown genes and HMPREF0381_RS03085 | -
LEUabc: L-leucine transport via ABC system | ATP [cytoplasm] + H2O [cytoplasm] + L-leucine [extracellular] => ADP [cytoplasm] + H+ [cytoplasm] + L-leucine [cytoplasm] + phosphate [cytoplasm] | several | - | HMPREF0381_RS09350 or HMPREF0381_RS09370 or HMPREF0381_RS09360 or HMPREF0381_RS09355 or HMPREF0381_RS09365 | -
LEUt2r: L-leucine reversible transport via proton symport | H+ [extracellular] + L-leucine [extracellular] <=> H+ [cytoplasm] + L-leucine [cytoplasm] | several | - | HMPREF0381_RS05010 or HMPREF0381_RS04750 | -
L_LACt2r: L-Lactate Reversible Transport via Proton Symport | H+ [extracellular] + L-lactate [extracellular] <=> H+ [cytoplasm] + L-lactate [cytoplasm] | several | - | - | -
MALTHXabc: maltohexaose transport via ABC system | ATP [cytoplasm] + H2O [cytoplasm] + Maltohexaose [extracellular] => ADP [cytoplasm] + H+ [cytoplasm] + Maltohexaose [cytoplasm] + phosphate [cytoplasm] | several | - | HMPREF0381_RS08430 or HMPREF0381_RS01150 or HMPREF0381_RS08425 or HMPREF0381_RS01145 or HMPREF0381_RS08435 or HMPREF0381_RS07145 | -
MALTTRabc: Maltotriose transport via ABC system | ATP [cytoplasm] + H2O [cytoplasm] + maltotriose [extracellular] => ADP [cytoplasm] + H+ [cytoplasm] + maltotriose [cytoplasm] + phosphate [cytoplasm] | several | 3.6.3 | (HMPREF0381_RS07145 or HMPREF0381_RS08435) and unknown gene and (HMPREF0381_RS08425 or HMPREF0381_RS01145) and (HMPREF0381_RS01150 or HMPREF0381_RS08430) | -
MALTabc: maltose transport via ABC system | ATP [cytoplasm] + H2O [cytoplasm] + Maltose [extracellular] => ADP [cytoplasm] + H+ [cytoplasm] + Maltose [cytoplasm] + phosphate [cytoplasm] | several | 3.6.3.19 | ((HMPREF0381_RS12895 or HMPREF0381_RS13855) and HMPREF0381_RS12900 and unknown gene) or HMPREF0381_RS13870 or (unknown gene and HMPREF0381_RS11395 and unknown gene) or ((HMPREF0381_RS08435 or HMPREF0381_RS07145) and (HMPREF0381_RS08425 or HMPREF0381_RS01145) and (HMPREF0381_RS01150 or HMPREF0381_RS08430)) | -
MALTpts: maltose transport via PEP:Pyr PTS | Maltose [extracellular] + Phosphoenolpyruvate [cytoplasm] => Maltose 6-phosphate [cytoplasm] + Pyruvate [cytoplasm] | several | - | unknown genes and HMPREF0381_RS12090 | -
MANTRabc: mannotriose transport via ABC transporter | ATP [cytoplasm] + H2O [cytoplasm] + mannotriose (beta-1,4) [extracellular] => ADP [cytoplasm] + H+ [cytoplasm] + mannotriose (beta-1,4) [cytoplasm] + phosphate [cytoplasm] | several | - | - | -
MANpts: D-mannose transport via PEP:Pyr PTS | D-Mannose [extracellular] + Phosphoenolpyruvate [cytoplasm] => D-Mannose 6-phosphate [cytoplasm] + Pyruvate [cytoplasm] | several | - | unknown genes and HMPREF0381_RS12090 and unknown gene | -
METALAabc: L-methionyl-L-alanine transport via ABC system | ATP [cytoplasm] + H2O [cytoplasm] + L-methionyl-L-alanine [extracellular] => ADP [cytoplasm] + H+ [cytoplasm] + L-methionyl-L-alanine [cytoplasm] + phosphate [cytoplasm] | several | - | HMPREF0381_RS09030 or HMPREF0381_RS10650 or HMPREF0381_RS13765 or HMPREF0381_RS13775 or HMPREF0381_RS10660 or HMPREF0381_RS09035 or HMPREF0381_RS10655 or HMPREF0381_RS13770 or HMPREF0381_RS10670 or HMPREF0381_RS13755 or HMPREF0381_RS13760 or HMPREF0381_RS09050 | -
METDabc: D-methionine transport via ABC system | ATP [cytoplasm] + H2O [cytoplasm] + D-Methionine [extracellular] => ADP [cytoplasm] + H+ [cytoplasm] + D-Methionine [cytoplasm] + phosphate [cytoplasm] | several | - | (HMPREF0381_RS13390 or HMPREF0381_RS10280) and unknown gene and (HMPREF0381_RS10285 or HMPREF0381_RS13395) | -
METSOX1abc: L-methionine S-oxide transport via ABC system | ATP [cytoplasm] + H2O [cytoplasm] + L-Methionine Sulfoxide [extracellular] => ADP [cytoplasm] + H+ [cytoplasm] + L-Methionine Sulfoxide [cytoplasm] + phosphate [cytoplasm] | several | - | (HMPREF0381_RS13395 or HMPREF0381_RS10285) and (HMPREF0381_RS13390 or HMPREF0381_RS10280) and unknown gene | -
METSOX2abc: L-methionine R-oxide transport via ABC system | ATP [cytoplasm] + H2O [cytoplasm] + L-methionine-R-sulfoxide [extracellular] => ADP [cytoplasm] + H+ [cytoplasm] + L-methionine-R-sulfoxide [cytoplasm] + phosphate [cytoplasm] | several | - | (HMPREF0381_RS10285 or HMPREF0381_RS13395) and (HMPREF0381_RS10280 or HMPREF0381_RS13390) and unknown gene | -
METabc: L-methionine transport via ABC system | ATP [cytoplasm] + H2O [cytoplasm] + L-methionine [extracellular] => ADP [cytoplasm] + H+ [cytoplasm] + L-methionine [cytoplasm] + phosphate [cytoplasm] | several | - | unknown gene and (HMPREF0381_RS13390 or HMPREF0381_RS10280) and (HMPREF0381_RS10285 or HMPREF0381_RS13395) | -
MK7te: Menaquinone secretion (menaquinone 7) | Menaquinone 7 [extracellular] => Menaquinone 7 [cytoplasm] | several | - | - | -
MNLpts: mannitol transport via PEP:Pyr PTS | D-Mannitol [extracellular] + Phosphoenolpyruvate [cytoplasm] => D-Mannitol 1-phosphate [cytoplasm] + Pyruvate [cytoplasm] | several | - | unknown genes and HMPREF0381_RS12090 and unknown genes | -
MNabc: manganese transport via ABC system | ATP [cytoplasm] + H2O [cytoplasm] + Mn2+ [extracellular] => ADP [cytoplasm] + H+ [cytoplasm] + Mn2+ [cytoplasm] + phosphate [cytoplasm] | several | 3.6.3.35 | HMPREF0381_RS04510 and HMPREF0381_RS04515 and HMPREF0381_RS14490 and HMPREF0381_RS04520 | -
MOPSabc: MOPS transport via ABC system | ATP [cytoplasm] + H2O [cytoplasm] + 3-(n-Morpholino)Propanesulfonic Acid [extracellular] => ADP [cytoplasm] + H+ [cytoplasm] + 3-(n-Morpholino)Propanesulfonic Acid [cytoplasm] + phosphate [cytoplasm] | several | - | HMPREF0381_RS03085 and unknown genes | -
MSO3abc: methanesulfonate transport via ABC system (periplasm) | ATP [cytoplasm] + H2O [cytoplasm] + methanesulfonate [extracellular] => ADP [cytoplasm] + H+ [cytoplasm] + methanesulfonate [cytoplasm] + phosphate [cytoplasm] | several | - | unknown gene and HMPREF0381_RS03085 and unknown gene | -
NAt3_1: Sodium Proton Antiporter (H:Na Is 1:1) | H+ [extracellular] + Sodium [cytoplasm] <=> H+ [cytoplasm] + Sodium [extracellular] | several | - | unknown gene and HMPREF0381_RS08040 | -
NH4tb: Transport of Ammonium ion | Ammonium [extracellular] <=> Ammonium [cytoplasm] | several | 3.2.1.18 | - | -
NMNP: NMN permease | NMN [extracellular] => NMN [cytoplasm] | several | - | - | -
NO3abc: nitrate transport via ABC system | ATP [cytoplasm] + H2O [cytoplasm] + Nitrate [extracellular] => ADP [cytoplasm] + H+ [cytoplasm] + Nitrate [cytoplasm] + phosphate [cytoplasm] | several | - | HMPREF0381_RS03075 | -
O2t5i: O2 transport in via diffusion | O2 [extracellular] => O2 [cytoplasm] | several | - | - | -
OCDCAt2: Octadecanoate transport via proton symport | H+ [extracellular] + octadecanoate (n-C18:0) [extracellular] => H+ [cytoplasm] + octadecanoate (n-C18:0) [cytoplasm] | several | - | - | -
PBt: Lead (Pb+2) ABC transporter | ATP [cytoplasm] + H2O [cytoplasm] + Lead [cytoplasm] => ADP [cytoplasm] + H+ [cytoplasm] + Lead [extracellular] + phosphate [cytoplasm] | several | - | HMPREF0381_RS06240 or HMPREF0381_RS05700 or HMPREF0381_RS02125 or HMPREF0381_RS02345 or HMPREF0381_RS03640 | -
PHEt2r: L-phenylalanine reversible transport via proton symport | H+ [extracellular] + L-phenylalanine [extracellular] <=> H+ [cytoplasm] + L-phenylalanine [cytoplasm] | several | - | - | -
PIt7: Phosphate Transport In/Out via Three Na+ Symporter | 3 Sodium [extracellular] + phosphate [extracellular] <=> 3 Sodium [cytoplasm] + phosphate [cytoplasm] | several | - | HMPREF0381_RS01190 | -
PNTOabc: Pantothenate transport via ECF transporter | ATP [cytoplasm] + H2O [cytoplasm] + (R)-Pantothenate [extracellular] => ADP [cytoplasm] + H+ [cytoplasm] + phosphate [cytoplasm] + (R)-Pantothenate [cytoplasm] | several | - | - | -
PROabc: L-proline transport via ABC system | ATP [cytoplasm] + H2O [cytoplasm] + L-proline [extracellular] => ADP [cytoplasm] + H+ [cytoplasm] + phosphate [cytoplasm] + L-proline [cytoplasm] | several | - | HMPREF0381_RS07490 | -
PTRCabc: Putrescine-ABC transport | ATP [cytoplasm] + H2O [cytoplasm] + Putrescine [extracellular] => ADP [cytoplasm] + H+ [cytoplasm] + phosphate [cytoplasm] + Putrescine [cytoplasm] | several | 3.6.3.31 | unknown gene and (HMPREF0381_RS11710 or HMPREF0381_RS11510) and HMPREF0381_RS11705 and unknown gene and (HMPREF0381_RS11700 or HMPREF0381_RS11500) and HMPREF0381_RS11505 and (HMPREF0381_RS05055 or HMPREF0381_RS11715 or HMPREF0381_RS11515 or HMPREF0381_RS04630) | -
Q8abc: Ubiquinone-8 uptake via ABC transporter | ATP [cytoplasm] + H2O [cytoplasm] + Ubiquinone-8 [extracellular] => ADP [cytoplasm] + H+ [cytoplasm] + phosphate [cytoplasm] + Ubiquinone-8 [cytoplasm] | several | - | - | -
RIBFLVt2r: riboflavin transport in via proton symport reversible | H+ [extracellular] + Riboflavin [extracellular] <=> H+ [cytoplasm] + Riboflavin [cytoplasm] | several | - | HMPREF0381_RS08600 | -
SALCpts: salicin transport via PEP:Pyr PTS | Phosphoenolpyruvate [cytoplasm] + Salicin [extracellular] => Pyruvate [cytoplasm] + Salicin 6-phosphate [cytoplasm] | several | - | unknown genes and HMPREF0381_RS12090 | -
SBTpts: D sorbitol transport via PEPPyr PTS | Phosphoenolpyruvate [cytoplasm] + D-glucitol [extracellular] => Pyruvate [cytoplasm] + D-Sorbitol 6-phosphate [cytoplasm] | several | - | unknown genes and HMPREF0381_RS12090 and unknown gene | -
SERt2r: L-serine reversible transport via proton symport | H+ [extracellular] + L-serine [extracellular] <=> H+ [cytoplasm] + L-serine [cytoplasm] | several | - | - | -
SHEMEabc: Siroheme transport via ABC system | ATP [cytoplasm] + H2O [cytoplasm] + Siroheme [extracellular] => ADP [cytoplasm] + H+ [cytoplasm] + phosphate [cytoplasm] + Siroheme [cytoplasm] | several | - | - | -
SO4t2: sulfate transport in via proton symport | H+ [extracellular] + sulfate [extracellular] <=> H+ [cytoplasm] + sulfate [cytoplasm] | several | - | HMPREF0381_RS12910 | -
SPMDabc: spermidine transport via ABC system | ATP [cytoplasm] + H2O [cytoplasm] + Spermidine [extracellular] => ADP [cytoplasm] + H+ [cytoplasm] + phosphate [cytoplasm] + Spermidine [cytoplasm] | several | 3.6.3.31 | HMPREF0381_RS11705 and (HMPREF0381_RS11710 or HMPREF0381_RS11510) and unknown gene and (HMPREF0381_RS11700 or HMPREF0381_RS11500) and HMPREF0381_RS11505 and (HMPREF0381_RS11715 or HMPREF0381_RS11515 or HMPREF0381_RS04630 or HMPREF0381_RS05055) and unknown gene | -
STYSabc: stachyose transport via ABC system (import) | ATP [cytoplasm] + H2O [cytoplasm] + Stachyose [extracellular] => ADP [cytoplasm] + H+ [cytoplasm] + phosphate [cytoplasm] + Stachyose [cytoplasm] | several | - | - | -
SUCCt2r: succinate transport via proton symport | H+ [extracellular] + Succinate [extracellular] <=> H+ [cytoplasm] + Succinate [cytoplasm] | several | - | - | -
SUCpts: sucrose transport via PEP:Pyr PTS | Phosphoenolpyruvate [cytoplasm] + Sucrose [extracellular] => Pyruvate [cytoplasm] + Sucrose 6-phosphate [cytoplasm] | several | 2.7.1.69 | HMPREF0381_RS12090 and HMPREF0381_RS13895 and unknown gene and HMPREF0381_RS13895 | -
SULFACabc: sulfoacetate transport via ABC system | ATP [cytoplasm] + H2O [cytoplasm] + sulfoacetate [extracellular] => ADP [cytoplasm] + H+ [cytoplasm] + phosphate [cytoplasm] + sulfoacetate [cytoplasm] | several | - | unknown gene and HMPREF0381_RS03085 and unknown gene | -
TAURabc: taurine transport via ABC system | ATP [cytoplasm] + H2O [cytoplasm] + Taurine [extracellular] => ADP [cytoplasm] + H+ [cytoplasm] + phosphate [cytoplasm] + Taurine [cytoplasm] | several | 3.6.3.36 | (unknown gene and HMPREF0381_RS03085 and unknown gene) or HMPREF0381_RS03075 | -
THMDt2r: Thymidine Transport in via Proton Symport Reversible | H+ [extracellular] + Thymidine [extracellular] <=> H+ [cytoplasm] + Thymidine [cytoplasm] | several | - | - | -
THMabc: thiamine transport via ABC system | ATP [cytoplasm] + H2O [cytoplasm] + Thiamin [extracellular] => ADP [cytoplasm] + H+ [cytoplasm] + phosphate [cytoplasm] + Thiamin [cytoplasm] | several | - | - | -
TREpts: trehalose transport via PEP:Pyr PTS | Phosphoenolpyruvate [cytoplasm] + Trehalose [extracellular] => Pyruvate [cytoplasm] + alpha,alpha-Trehalose 6-phosphate [cytoplasm] | several | 2.7.1.69 | HMPREF0381_RS12090 and HMPREF0381_RS08205 and unknown gene and HMPREF0381_RS08205 | -
TRPt2r: L-tryptophan reversible transport via proton symport | H+ [extracellular] + L-tryptophan [extracellular] <=> H+ [cytoplasm] + L-tryptophan [cytoplasm] | several | - | - | -
TYRt2r: L-tyrosine reversible transport via proton symport | H+ [extracellular] + L-tyrosine [extracellular] <=> H+ [cytoplasm] + L-tyrosine [cytoplasm] | several | - | - | -
UREAt: Urea Transport via Facilitate Diffusion | Urea [extracellular] <=> Urea [cytoplasm] | several | - | HMPREF0381_RS03370 | -
VALabc: L-valine transport via ABC system | ATP [cytoplasm] + H2O [cytoplasm] + L-valine [extracellular] => ADP [cytoplasm] + H+ [cytoplasm] + phosphate [cytoplasm] + L-valine [cytoplasm] | several | - | HMPREF0381_RS09350 or HMPREF0381_RS09370 or HMPREF0381_RS09360 or HMPREF0381_RS09355 or HMPREF0381_RS09365 | -
VALt2r: L-valine reversible transport via proton symport | H+ [extracellular] + L-valine [extracellular] <=> H+ [cytoplasm] + L-valine [cytoplasm] | several | - | HMPREF0381_RS05010 or HMPREF0381_RS04750 | -
XANt2: xanthine transport in via proton symport | H+ [extracellular] + Xanthine [extracellular] => H+ [cytoplasm] + Xanthine [cytoplasm] | several | - | HMPREF0381_RS11465 or HMPREF0381_RS12220 | -
XYLabc: D-xylose transport via ABC system | ATP [cytoplasm] + H2O [cytoplasm] + aldehydo-D-xylose [extracellular] => ADP [cytoplasm] + H+ [cytoplasm] + phosphate [cytoplasm] + aldehydo-D-xylose [cytoplasm] | several | - | - | -
XYLt: D-Xylose Reversible Transport | aldehydo-D-xylose [extracellular] <=> aldehydo-D-xylose [cytoplasm] | several | - | HMPREF0381_RS13665 | -
ZNabc: zinc transport via ABC system | ATP [cytoplasm] + H2O [cytoplasm] + Zinc [extracellular] => ADP [cytoplasm] + H+ [cytoplasm] + phosphate [cytoplasm] + Zinc [cytoplasm] | several | 3.6.3.5 | HMPREF0381_RS04200 and HMPREF0381_RS04210 and HMPREF0381_RS04205 | -
r1144: Major Facilitator (Mfs) Tcdb:2.A.18.6.3 | L-glutamate [extracellular] + Sodium [extracellular] => L-glutamate [cytoplasm] + Sodium [cytoplasm] | several | - | HMPREF0381_RS14505 or HMPREF0381_RS05635 | -
r1667: Y+Lat2 Utilized Transport | L-arginine [extracellular] + Ornithine [cytoplasm] <=> L-arginine [cytoplasm] + Ornithine [extracellular] | several | - | HMPREF0381_RS11540 | -
r2137: Major Facilitator(MFS) TCDB:2.A.1.14.6 | Chloride [extracellular] <=> Chloride [cytoplasm] | several | - | - | -
Cuabc: Copper transport via ABC system | ATP [cytoplasm] + Cu2+ [extracellular] + H2O [cytoplasm] => ADP [cytoplasm] + Cu2+ [cytoplasm] + H+ [cytoplasm] + phosphate [cytoplasm] | several | 3.6.3.4 | HMPREF0381_RS03640 or HMPREF0381_RS02345 or HMPREF0381_RS06240 or HMPREF0381_RS02125 or HMPREF0381_RS05700 | -
Cut1: Copper export via ATPase | ATP [cytoplasm] + Cu2+ [cytoplasm] + H2O [cytoplasm] => ADP [cytoplasm] + Cu2+ [extracellular] + H+ [cytoplasm] + phosphate [cytoplasm] | several | 3.6.3, 3.6.3.4 | HMPREF0381_RS03640 or HMPREF0381_RS02345 or HMPREF0381_RS05700 or HMPREF0381_RS02125 or HMPREF0381_RS06240 | -
Kt1r: potassium transport via uniport reversible (facilitated diffusion) | potassium [extracellular] <=> potassium [cytoplasm] | several | - | - | -
Kt3: potassium proton antiporter irreversible | H+ [extracellular] + potassium [cytoplasm] => H+ [cytoplasm] + potassium [extracellular] | several | - | HMPREF0381_RS09135 or HMPREF0381_RS13405 or HMPREF0381_RS09130 or HMPREF0381_RS13410 | -
MG2abc: magnesium transport via ABC system | ATP [cytoplasm] + H2O [cytoplasm] + magnesium [extracellular] => ADP [cytoplasm] + H+ [cytoplasm] + magnesium [cytoplasm] + phosphate [cytoplasm] | several | 3.6.3.2 | - | -
MGt5: magnesium transport in/out via permease (no H+) | magnesium [cytoplasm] <=> magnesium [extracellular] | several | - | HMPREF0381_RS03565 | -
RIBABCte: D-ribose transport out via ABC system | ATP [cytoplasm] + H2O [cytoplasm] + D-ribose [cytoplasm] => ADP [cytoplasm] + H+ [cytoplasm] + phosphate [cytoplasm] + D-ribose [extracellular] | several | - | (HMPREF0381_RS02460 or HMPREF0381_RS13730 or HMPREF0381_RS02965 or HMPREF0381_RS03585 or HMPREF0381_RS13925) and HMPREF0381_RS03580 and unknown gene and (HMPREF0381_RS13195 or HMPREF0381_RS03590 or HMPREF0381_RS13920 or HMPREF0381_RS13185 or HMPREF0381_RS08030 or HMPREF0381_RS07105 or HMPREF0381_RS02970) | -
RIBabc: D-ribose transport via ABC system | ATP [cytoplasm] + H2O [cytoplasm] + D-ribose [extracellular] => ADP [cytoplasm] + H+ [cytoplasm] + phosphate [cytoplasm] + D-ribose [cytoplasm] | several | 3.6.3.17 | (HMPREF0381_RS13195 or HMPREF0381_RS03590 or HMPREF0381_RS13920 or HMPREF0381_RS02970 or HMPREF0381_RS13185 or HMPREF0381_RS08030 or HMPREF0381_RS07105) and unknown gene and HMPREF0381_RS03580 and (HMPREF0381_RS02460 or HMPREF0381_RS13925 or HMPREF0381_RS03585 or HMPREF0381_RS13730 or HMPREF0381_RS02965) | -